Biosynthesis of 12-, 14- and 16-membered macrolides in Bacillus cereus Q1
Subsystem of AGORA2 Bacillus cereus Q1, a genome-scale metabolic model of Bacillus cereus Q1, version 2.01. It holds 3 reactions and 2 genes.

reaction | equation | compartment | EC | gene rule | PMID
S-Adenosyl-L-methionine: Avermectin B2b aglycone methyltransferase | Avermectin B2b aglycone + S-Adenosyl-L-methionine <=> S-Adenosyl-L-homocysteine + Avermectin A2b aglycone + H+ | cytosol | - | WP_000428846.1 or BCQ_RS06435 | -
S-Adenosyl-L-methionine: Avermectin B1a aglycone methyltransferase | Avermectin B1a aglycone + S-Adenosyl-L-methionine <=> S-Adenosyl-L-homocysteine + Avermectin A1a aglycone + H+ | cytosol | - | BCQ_RS06435 or WP_000428846.1 | -
S-Adenosyl-L-methionine:  Avermectin B1b aglycone methyltransferase | Avermectin B1b aglycone + S-Adenosyl-L-methionine <=> S-Adenosyl-L-homocysteine + Avermectin A1b aglycone + H+ | cytosol | - | BCQ_RS06435 or WP_000428846.1 | -

Genes: WP_000428846.1, BCQ_RS06435